bile acid 7alpha-dehydroxylation in an organism or community that the file does not name
Subsystem of L_lactis_NZ9000 (DriesClose/Validation-PaRMMoSaHN), a genome-scale metabolic model of an organism or community that the file does not name. It holds 6 reactions and 2 genes.

1. 3alpha-Hydroxy-5beta-cholanate:NAD+ oxidoreductase (rxn02890_c0), EC 1.1.1.52
   NAD + Lithocholate <-> H+ + NADH + 3-Oxo-5beta-cholanate  (cytosol)
   Genes: KDHFCO_08510
   KEGG R04139; MetaNetX MNXR108682

2. 3,7,12-trioxo-5beta-cholanate dehydrogenase (rxn21854_c0), EC 1.1.1.52
   NAD + Cholate <-> H+ + NADH + (5beta,7alpha,12alpha)-7,12-dihydroxy-3-oxocholan-24-oate  (cytosol)
   Genes: KDHFCO_08510

3. rxn43871_c0, EC 1.3.1.114
   H+ + NADH + 12-alpha-hydroxy-3 oxochol-4-enoate -> NAD + (5beta,12alpha)-12-hydroxy-3-oxocholan-24-oate  (cytosol)
   Genes: KDHFCO_01405

4. 3alpha-hydroxycholanate dehydrogenase (NAD+) utilizing DCA (rxn45097_c0)
   NAD + Deoxycholate <-> H+ + NADH + (5beta,12alpha)-12-hydroxy-3-oxocholan-24-oate  (cytosol)
   Genes: KDHFCO_08510

5. 3-alpha hydroxysteroid dehydrogenase, NAD+ dependent (rxn90075_c0), EC 1.1.1.52
   NAD [cytosol] + Cholate [extracellular space] <-> H+ [cytosol] + NADH [cytosol] + (5beta,7alpha,12alpha)-7,12-dihydroxy-3-oxocholan-24-oate [extracellular space]
   Genes: KDHFCO_08510

6. 3-dehydro-bile acid Δ4,6-reductase (rxn90082_c0), EC 1.3.1.114
   H+ + NADH + 3-oxochol-4-en-24-oate-c0 -> NAD + 3-Oxo-5beta-cholanate  (cytosol)
   Genes: KDHFCO_01405